Histidine metabolism in Streptococcus iniae 9117
Subsystem of 386894.6 (emmamglass/ProbioticsAndWomensHealth), a genome-scale metabolic model of Streptococcus iniae 9117. It holds 6 reactions and 7 genes.
The model file names no subsystems; reactions are grouped by the subsystem or pathway that their identifiers have in BiGG, VMH, KEGG or MetaCyc, so a group may be only a fragment of its pathway.
The model names genes by KEGG entries, such as sik:K710_1363. These are probably homologs, not this organism's own genes.

reaction | equation | compartment | EC | gene rule | PMID
L-Histidine Ammonia-Lyase (Urocanate-Forming) | L-Histidine -> Urocanate + NH3 | cytosol | 4.3.1.3 | sik:K710_1363 | -
4,5-Dihydro-4-oxo-5-imidazolepropanoate hydro-lyase | 4-Imidazolone-5-propanoate <-> H2O + Urocanate | cytosol | 4.2.1.49 | sik:K710_1369 | -
N-Formimino-L-glutamate formiminohydrolase | Formamide + L-Glutamate -> N-Formimino-L-glutamate + H2O | cytosol | 3.5.3.8 | sik:K710_1360 | -
5-Formiminotetrahydrofolate:L-glutamate N-formiminotransferase | 5-Formiminotetrahydrofolate + L-Glutamate <-> Tetrahydrofolate + N-Formimino-L-glutamate | cytosol | 2.1.2.5 | acf:AciM339_1462 or sik:K710_1368 | -
5-Amino-2-oxopentanoate:2-oxoglutarate aminotransferase | imidazole acetol-phosphate + L-Glutamate <-> L-histidinol-phosphate + 2-Oxoglutarate | cytosol | 2.6.1.9 | sik:K710_1308 | -
4-imidazolone-5-propanoate amidohydrolase | H2O + 4-Imidazolone-5-propanoate -> N-Formimino-L-glutamate | cytosol | 3.5.2.7 | sik:K710_1370 | -

Genes: sik:K710_1363, sik:K710_1360, sik:K710_1369, sik:K710_1308, acf:AciM339_1462, sik:K710_1368, sik:K710_1370